One subsystem of AGORA2 Lactobacillus crispatus JV V01, a genome-scale metabolic model of Lactobacillus crispatus JV V01, version 2.01: 17 reactions and 31 genes.
Reactions are grouped by the subsystem they have in other AGORA2 strains.

1. Deoxyribokinase, EC 2.7.1.15
   ATP + 2-deoxy-D-ribose → 2-deoxy-D-ribose 5-phosphate(2-) + ADP + proton  (cytoplasm)
   Genes: HMPREF0506_RS01465 or rbsK [WP_005721531.1]
   Rhea 30874; KEGG R02750; MetaNetX MNXR97781

2. 2-dehydro-3-deoxy-D-gluconate-6-phosphate, EC 4.1.2.14
   2-Dehydro-3-deoxy-D-gluconate 6-phosphate ⇌ Glyceraldehyde 3-phosphate + Pyruvate  (cytoplasm)
   Genes: 491076.4.128_1.peg
   MetaNetX MNXR55318

3. D-xylulose-5-phosphate:thiamin diphosphate glycolaldehydetransferase
   proton + Thiamine diphosphate + D-xylulose 5-phosphate(2-) ⇌ alpha,beta-Dihydroxyethyl-ThDP + Glyceraldehyde 3-phosphate  (cytoplasm)
   Genes: WP_005720425.1

4. beta-D-Glucose-6-phosphateNADP+ 1-oxoreductase, EC 1.1.1.49
   beta-D-glucose 6-phosphate + Nicotinamide adenine dinucleotide phosphate ⇌ 6-phospho-D-glucono-1,5-lactone + proton + Nicotinamide adenine dinucleotide phosphate - reduced  (cytoplasm)
   Genes: 491076.4.1618_46.peg
   MetaNetX MNXR2456

5. 6-Phosphogluconolactonase, EC 3.1.1.31
   6-phospho-D-glucono-1,5-lactone + Water → 6-Phospho-D-gluconate + proton  (cytoplasm)
   Genes: 491076.4.473_32.peg
   Rhea 12559; KEGG R02035; MetaNetX MNXR102539

6. Phosphogluconate Dehydrogenase, EC 1.1.1.351, 1.1.1.44
   6-Phospho-D-gluconate + Nicotinamide adenine dinucleotide phosphate → Carbon dioxide + Nicotinamide adenine dinucleotide phosphate - reduced + D-ribulose 5-phosphate(2-)  (cytoplasm)
   Genes: 491076.4.1762_18.peg
   Rhea 10119; KEGG R01528; MetaNetX MNXR100389

7. Ribulose 5-Phosphate 3-Epimerase, EC 5.1.3.1
   D-ribulose 5-phosphate(2-) ⇌ D-xylulose 5-phosphate(2-)  (cytoplasm)
   Genes: HMPREF0506_RS04225 or HMPREF0506_RS00470 or rpe [WP_005719376.1] or WP_005718214.1
   KEGG R01529; MetaNetX MNXR104083

8. D-Xylulose 5-phosphate D-glyceraldehyde-3-phosphate-lyase, EC 4.1.2.22
   hydrogenphosphate + D-xylulose 5-phosphate(2-) → Acetyl phosphate + Glyceraldehyde 3-phosphate + Water  (cytoplasm)
   Genes: HMPREF0506_RS07490 or HMPREF0506_RS01505 or WP_005721527.1 or WP_005720388.1
   MetaNetX MNXR79509

9. Ribose-5-Phosphate Isomerase, EC 5.3.1.6
   alpha-D-Ribose 5-phosphate ⇌ D-ribulose 5-phosphate(2-)  (cytoplasm)
   Genes: 491076.4.1879_39.peg or 491076.4.294_39.peg
   MetaNetX MNXR104084

10. glucose 6-phosphate dehydrogenase
   D-Glucose 6-phosphate + Nicotinamide adenine dinucleotide phosphate → 6-phospho-D-glucono-1,5-lactone + proton + Nicotinamide adenine dinucleotide phosphate - reduced  (cytoplasm)
   Genes: 491076.4.1618_46.peg

11. gluconokinase, EC 2.7.1.12
   ATP + D-gluconate → 6-Phospho-D-gluconate + ADP + proton  (cytoplasm)
   Genes: HMPREF0506_RS07630 or HMPREF0506_RS07630
   Rhea 19436; KEGG R01737; MetaNetX MNXR100390

12. ATP:Sedoheptulose 1-Phosphotransferase, EC 2.7.1.3
   Sedoheptulose + ATP ⇌ Sedoheptulose 1-phosphate + ADP + proton  (cytoplasm)
   Genes: HMPREF0506_RS05365 or HMPREF0506_RS00695
   KEGG R03819

13. ATPSedoheptulose 7-phosphate 1-phosphotransferase, EC 2.7.1.11
   ATP + Sedoheptulose 7-phosphate → ADP + proton + Sedoheptulose 1,7-bisphosphate  (cytoplasm)
   Genes: pfkA [WP_005720158.1] or HMPREF0506_RS06730 or HMPREF0506_RS05915 or HMPREF0506_RS05910
   MetaNetX MNXR4174

14. Sedoheptulose 1,7-bisphosphate D-glyceraldehyde-3-phosphate-lyase, EC 4.1.2.13
   Sedoheptulose 1,7-bisphosphate ⇌ Dihydroxyacetone phosphate + D-Erythrose 4-phosphate  (cytoplasm)
   Genes: HMPREF0506_RS08970
   MetaNetX MNXR2186

15. Phosphopentomutase, EC 5.4.2.-, 5.4.2.2, 5.4.2.7
   alpha-D-Ribose 1-phosphate ⇌ alpha-D-Ribose 5-phosphate  (cytoplasm)
   Genes: pgmB [WP_005720051.1] or HMPREF0506_RS06360
   MetaNetX MNXR103115

16. Phosphoribosylpyrophosphate Synthetase, EC 2.7.6.1
   ATP + alpha-D-Ribose 5-phosphate ⇌ AMP + proton + 5-Phospho-alpha-D-ribose 1-diphosphate  (cytoplasm)
   Genes: WP_005718487.1 or WP_005718331.1 or HMPREF0506_RS00840 or HMPREF0506_RS01335
   MetaNetX MNXR103215

17. Ribokinase, EC 2.7.1.15
   ATP + D-ribose → ADP + proton + alpha-D-Ribose 5-phosphate  (cytoplasm)
   Genes: rbsK [WP_005721531.1] or HMPREF0506_RS01465
   MetaNetX MNXR103431

Subsystem: Pentose phosphate pathway